Metabolic pathways - Monodelphis domestica (gray short-tailed opossum) (part 9 of 14)
KEGG pathway mdo01100
Organism: Monodelphis domestica (gray short-tailed opossum) (Eukaryotes > Animals > Mammals > Didelphimorphia)
The steps and any description are KEGG's general ones. This genome's genes are matched to them by orthology.

## Further reactions
  P1,P4-Bis(5'-adenosyl)tetraphosphate <=> ATP. P1,P4-Bis(5'-adenosyl)tetraphosphate + H2O <=> ATP + AMP (R00184, EC 3.6.1.17). Catalysed by bis(5'-nucleosidyl)-tetraphosphatase: NUDT2 (100021241).
  ATP <=> AMP. ATP + H2O <=> AMP + Diphosphate (R00087, EC 3.6.1.9). Catalysed by ectonucleotide pyrophosphatase/phosphodiesterase family member 1/3: ENPP3, ENPP1.
  ATP <=> 3',5'-Cyclic AMP. ATP <=> 3',5'-Cyclic AMP + Diphosphate (R00089, EC 4.6.1.1). Catalysed by adenylate cyclase 1: ADCY1; adenylate cyclase 2: ADCY2; adenylate cyclase 3: ADCY3; adenylate cyclase 4: ADCY4; adenylate cyclase 5: ADCY5; adenylate cyclase 7: ADCY7; adenylate cyclase 8: ADCY8; adenylate cyclase 9: ADCY9; adenylate cyclase 10: ADCY10.
  3',5'-Cyclic AMP <=> AMP. 3',5'-Cyclic AMP + H2O <=> AMP (R00191, EC 3.1.4.17, 3.1.4.53). Catalysed by cAMP-specific phosphodiesterase 4: PDE4A (100012755), PDE4C (100014218), PDE4B (100030953), PDE4D (100032166); cGMP-inhibited 3',5'-cyclic phosphodiesterase B: PDE3B; dual 3',5'-cyclic-AMP and -GMP phosphodiesterase 11: PDE11A; calcium/calmodulin-dependent 3',5'-cyclic nucleotide phosphodiesterase: PDE1C, PDE1A; cGMP-dependent 3',5'-cyclic phosphodiesterase: PDE2A; high affinity cAMP-specific 3',5'-cyclic phosphodiesterase 7: PDE7A (100029397), PDE7B (100031447); high affinity cAMP-specific and IBMX-insensitive 3',5'-cyclic phosphodiesterase 8: PDE8A (100010222), PDE8B (100020085); cAMP and cAMP-inhibited cGMP 3',5'-cyclic phosphodiesterase 10: PDE10A; cGMP-inhibited 3',5'-cyclic phosphodiesterase A: PDE3A.
  dATP <=> dADP. dATP + Pyruvate <=> dADP + Phosphoenolpyruvate (R01138, EC 2.7.1.40). Catalysed by pyruvate kinase: PKM; pyruvate kinase isozymes R/L: PKLR.
  dADP <=> dAMP. ATP + dAMP <=> ADP + dADP (R01547, EC 2.7.4.3). Catalysed by adenylate kinase: AK1, AK4, AK8, AK7, 100025761, AK2, AK5; adenylate kinase: AK6; adenylate/nucleoside-diphosphate kinase: AK9.
  dAMP <=> Deoxyadenosine. dAMP + H2O <=> Deoxyadenosine + Orthophosphate (R02088, EC 3.1.3.5, 3.1.3.89). Catalysed by 5'-nucleotidase: NT5M, NT5C2, NT5DC4, NT5C1A, NT5C, NT5C1B, 100032364; 5'-deoxynucleotidase: HDDC2; 5'-nucleotidase: NT5E.
  Deoxyadenosine <=> Deoxyinosine. Deoxyadenosine + H2O <=> Deoxyinosine + Ammonia (R02556, EC 3.5.4.4). Catalysed by adenosine deaminase: ADA; adenosine deaminase CECR1: ADA2.
  Deoxyadenosine <=> Adenine. Deoxyadenosine + Orthophosphate <=> Adenine + 2-Deoxy-D-ribose 1-phosphate (R02557, EC 2.4.2.1). Catalysed by purine-nucleoside phosphorylase: 100014324, PNP.
  dAMP <=> Deoxyadenosine. ATP + Deoxyadenosine <=> ADP + dAMP (R02089, EC 2.7.1.76). Catalysed by deoxycitidine/deoxyadenosine/deoxyguanosine kinase: DCK.
  Hydrogen sulfide <=> S-Sulfanylglutathione. Hydrogen sulfide + Glutathione + Quinone <=> S-Sulfanylglutathione + Hydroquinone (R11929, EC 1.8.5.8). Catalysed by eukaryotic sulfide quinone oxidoreductase: SQOR (100013567).
  Cob(I)yrinate a,c diamide <=> Adenosyl cobyrinate a,c diamide. Cob(I)yrinate a,c diamide + ATP <=> Adenosyl cobyrinate a,c diamide + Triphosphate (R05220, EC 2.5.1.17). Catalysed by cob(I)alamin adenosyltransferase: MMAB.
  1-(5'-Phosphoribosyl)-5-amino-4-imidazolecarboxamide <=> 5-Amino-4-imidazolecarboxyamide. 1-(5'-Phosphoribosyl)-5-amino-4-imidazolecarboxamide + Diphosphate <=> 5-Amino-4-imidazolecarboxyamide + 5-Phospho-alpha-D-ribose 1-diphosphate (R04378, EC 2.4.2.7). Catalysed by adenine phosphoribosyltransferase: APRT.
  Hypoxanthine <=> Deoxyinosine. Deoxyinosine + Orthophosphate <=> Hypoxanthine + 2-Deoxy-D-ribose 1-phosphate (R02748, EC 2.4.2.1). Catalysed by purine-nucleoside phosphorylase: 100014324, PNP.
  IMP <=> Hypoxanthine. IMP + Diphosphate <=> Hypoxanthine + 5-Phospho-alpha-D-ribose 1-diphosphate (R01132, EC 2.4.2.8). Catalysed by hypoxanthine phosphoribosyltransferase: 103092060, HPRT1.
  IMP <=> GMP. IMP + Ammonia + NADP+ <=> GMP + NADPH + H+ (R01134, EC 1.7.1.7). Catalysed by GMP reductase: GMPR (100025714), GMPR2 (100030802).
  Dimethylallyl diphosphate <=> tRNA containing 6-isopentenyladenosine. Dimethylallyl diphosphate + tRNA adenine <=> Diphosphate + tRNA containing 6-isopentenyladenosine (R01122, EC 2.5.1.75). Catalysed by tRNA dimethylallyltransferase: TRIT1 (100032056).
  3-Methyl-2-oxobutanoic acid <=> [Dihydrolipoyllysine-residue (2-methylpropanoyl)transferase] S-(2-methylpropanoyl)dihydrolipoyllysine. 3-Methyl-2-oxobutanoic acid + Enzyme N6-(lipoyl)lysine <=> [Dihydrolipoyllysine-residue (2-methylpropanoyl)transferase] S-(2-methylpropanoyl)dihydrolipoyllysine + CO2 (R01701, EC 1.2.4.4). Catalysed by 2-oxoisovalerate dehydrogenase E1 component subunit alpha: BCKDHA; 2-oxoisovalerate dehydrogenase E1 component subunit beta: BCKDHB.
  2-Oxobutanoate <=> 2-(alpha-Hydroxypropyl)thiamine diphosphate. 2-Oxobutanoate + Thiamin diphosphate <=> 2-(alpha-Hydroxypropyl)thiamine diphosphate + CO2 (R10996, EC 1.2.4.4). Catalysed by 2-oxoisovalerate dehydrogenase E1 component subunit alpha: BCKDHA; 2-oxoisovalerate dehydrogenase E1 component subunit beta: BCKDHB.
  2-(alpha-Hydroxypropyl)thiamine diphosphate <=> Enzyme N6-(S-propyldihydrolipoyl)lysine. 2-(alpha-Hydroxypropyl)thiamine diphosphate + Enzyme N6-(lipoyl)lysine <=> Enzyme N6-(S-propyldihydrolipoyl)lysine + Thiamin diphosphate (R10997, EC 1.2.4.4). Catalysed by 2-oxoisovalerate dehydrogenase E1 component subunit alpha: BCKDHA; 2-oxoisovalerate dehydrogenase E1 component subunit beta: BCKDHB.
  (S)-3-Methyl-2-oxopentanoic acid <=> [Dihydrolipoyllysine-residue (2-methylpropanoyl)transferase] S-(2-methylbutanoyl)dihydrolipoyllysine. (S)-3-Methyl-2-oxopentanoic acid + Enzyme N6-(lipoyl)lysine <=> [Dihydrolipoyllysine-residue (2-methylpropanoyl)transferase] S-(2-methylbutanoyl)dihydrolipoyllysine + CO2 (R04225, EC 1.2.4.4). Catalysed by 2-oxoisovalerate dehydrogenase E1 component subunit alpha: BCKDHA; 2-oxoisovalerate dehydrogenase E1 component subunit beta: BCKDHB.
  (S)-2-Methylbutanoyl-CoA <=> [Dihydrolipoyllysine-residue (2-methylpropanoyl)transferase] S-(2-methylbutanoyl)dihydrolipoyllysine. (S)-2-Methylbutanoyl-CoA + Enzyme N6-(dihydrolipoyl)lysine <=> CoA + [Dihydrolipoyllysine-residue (2-methylpropanoyl)transferase] S-(2-methylbutanoyl)dihydrolipoyllysine (R03174, EC 2.3.1.168). Catalysed by 2-oxoisovalerate dehydrogenase E2 component (dihydrolipoyl transacylase): DBT.
  D-Fructose <=> D-Fructose 6-phosphate. ATP + D-Fructose <=> ADP + D-Fructose 6-phosphate (R00760, EC 2.7.1.1). Catalysed by hexokinase: HKDC1, HK1, HK3, HK2.
  D-Fructose <=> D-Fructose 1-phosphate. ATP + D-Fructose <=> ADP + D-Fructose 1-phosphate (R00866, EC 2.7.1.3). Catalysed by ketohexokinase: KHK (100025922).
  D-Fructose 1-phosphate <=> Glycerone phosphate. D-Fructose 1-phosphate <=> Glycerone phosphate + D-Glyceraldehyde (R02568, EC 4.1.2.13). Catalysed by fructose-bisphosphate aldolase, class I: ALDOA, ALDOB, ALDOC.
  alpha-D-Glucose <=> beta-D-Glucose (R01602, EC 5.1.3.3). Catalysed by aldose 1-epimerase: GALM.
  beta-D-Glucose <=> beta-D-Glucose 6-phosphate. ATP + beta-D-Glucose <=> ADP + beta-D-Glucose 6-phosphate (R01600, EC 2.7.1.1, 2.7.1.2). Catalysed by hexokinase: HKDC1, HK1, HK3, HK2; glucokinase: GCK.
  beta-D-Glucose <=> beta-D-Glucose 6-phosphate. beta-D-Glucose + ADP <=> beta-D-Glucose 6-phosphate + AMP (R09086, EC 2.7.1.147). Catalysed by ADP-dependent glucokinase: ADPGK.
  alpha-D-Glucose <=> Dextrin. Dextrin + H2O <=> D-Glucose + Dextrin (R01791, EC 3.2.1.10, 3.2.1.3). Catalysed by sucrase-isomaltase: SI (100013945); maltase-glucoamylase: MGAM (100009833), 100009866.
  alpha-D-Glucose 6-phosphate <=> alpha-D-Glucose. alpha-D-Glucose 6-phosphate + H2O <=> alpha-D-Glucose + Orthophosphate (R01788, EC 3.1.3.9). Catalysed by glucose-6-phosphatase: G6PC1 (100011161), G6PC3 (100022847), G6PC2 (100619897).
  (Man)1 (Ser/Thr)1 <=> (GlcNAc)1 (Man)1 (Ser/Thr)1. UDP-N-acetyl-D-glucosamine + G13027 <=> UDP + G13026 (R07619, EC 2.4.1.-). Catalysed by beta-1,2-N-acetylglucosaminyltransferase: POMGNT1 (100024121).
  (GlcNAc)1 (Man)1 (Ser/Thr)1 <=> (GlcNAc)2 (Man)1 (Ser/Thr)1. UDP-N-acetyl-D-glucosamine + G13026 <=> UDP + G13028 (R07621, EC 2.4.1.-). Catalysed by mannosyl alpha-1,6-glycoprotein beta-1,6-N-acetyl-glucosaminyltransferase, isozyme B: MGAT5B.
  CTP <=> CMP. CTP + H2O <=> CMP + Diphosphate (R00515, EC 3.6.1.9, 3.6.1.-). Catalysed by ectonucleotide pyrophosphatase/phosphodiesterase family member 1/3: ENPP3, ENPP1; putative bifunctional nucleoside triphosphate pyrophosphatase / methyltransferase: ASMTL (100010804).
  CMP <=> Cytidine. CMP + H2O <=> Cytidine + Orthophosphate (R00511, EC 3.1.3.5, 3.1.3.91). Catalysed by 5'-nucleotidase: NT5M, NT5C2, NT5DC4, NT5C1A, NT5C, NT5C1B, 100032364; 5'-nucleotidase: NT5E; 7-methylguanosine nucleotidase: NT5C3B (100012843), NT5C3A (100025861).
  Cytidine <=> Uridine. Cytidine + H2O <=> Uridine + Ammonia (R01878, EC 3.5.4.5). Catalysed by cytidine deaminase: CDA (100027099).
  Malonate <=> Malonyl-CoA. ATP + Malonate + CoA <=> AMP + Diphosphate + Malonyl-CoA (R12300, EC 6.2.1.76, 6.2.1.-). Catalysed by malonyl-CoA/methylmalonyl-CoA synthetase: ACSF3.
  CMP <=> Cytidine. ATP + Cytidine <=> ADP + CMP (R00513, EC 2.7.1.48). Catalysed by uridine kinase: UCK2 (100013038), UCK1 (100013867), UCKL1 (100024390).
  CMP <=> Cytidine. UTP + Cytidine <=> UDP + CMP (R00516). Catalysed by uridine kinase: UCK2, UCK1, UCKL1.
  CMP <=> Cytidine. GTP + Cytidine <=> GDP + CMP (R00517, EC 2.7.1.48). Catalysed by uridine kinase: UCK2, UCK1, UCKL1.
  CMP <=> Cytidine. dATP + Cytidine <=> dADP + CMP (R01548). Catalysed by uridine kinase: UCK2, UCK1, UCKL1.
  CMP <=> Cytidine. dGTP + Cytidine <=> dGDP + CMP (R02091). Catalysed by uridine kinase: UCK2, UCK1, UCKL1.
  CMP <=> Cytidine. dCTP + Cytidine <=> dCDP + CMP (R02371). Catalysed by uridine kinase: UCK2, UCK1, UCKL1.
  CMP <=> Cytidine. dUTP + Cytidine <=> dUDP + CMP (R02372). Catalysed by uridine kinase: UCK2, UCK1, UCKL1.
  CTP <=> CDP. CTP + H2O <=> CDP + Orthophosphate (R00569, EC 3.6.1.5). Catalysed by apyrase: ENTPD8, ENTPD1, ENTPD3.
  CDP <=> CMP. ATP + CMP <=> ADP + CDP (R00512, EC 2.7.4.14). Catalysed by UMP-CMP kinase: CMPK1; UMP-CMP kinase 2, mitochondrial: CMPK2.
  CDP <=> CMP. CDP + H2O <=> CMP + Orthophosphate (R00514, EC 3.6.1.5). Catalysed by apyrase: ENTPD8, ENTPD1, ENTPD3.
  dCTP <=> dCMP. dCTP + H2O <=> dCMP + Diphosphate (R01668, EC 3.6.1.12). Catalysed by dCTP diphosphatase: DCTPP1 (100017749).
  UTP <=> UDP. UTP + H2O <=> UDP + Orthophosphate (R00159, EC 3.6.1.5). Catalysed by apyrase: ENTPD8, ENTPD1, ENTPD3.
  dUDP <=> dUMP. ATP + dUMP <=> ADP + dUDP (R02098, EC 2.7.4.9). Catalysed by dTMP kinase: DTYMK.
  dUMP <=> dCMP. dCMP + H2O <=> dUMP + Ammonia (R01663, EC 3.5.4.12). Catalysed by dCMP deaminase: DCTD (100016351).
  L-Lysine + Biotin <=> Biocytin. Biocytin + H2O <=> Biotin + L-Lysine (R01077, EC 3.5.1.12). Catalysed by biotinidase: BTD (100030538).
  D-Proline <=> 1-Pyrroline-2-carboxylate. D-Proline + Oxygen <=> 1-Pyrroline-2-carboxylate + Hydrogen peroxide (R02894, EC 1.4.3.3). Catalysed by D-amino-acid oxidase: DAO.
  Cadaverine <=> 5-Aminopentanal. Cadaverine + H2O + Oxygen <=> 5-Aminopentanal + Ammonia + Hydrogen peroxide (R06740, EC 1.4.3.21). Catalysed by primary-amine oxidase: AOC2 (100011232), 107651099.
  (S)-2,3,4,5-Tetrahydropyridine-2-carboxylate <=> L-Pipecolate. L-Pipecolate + Oxygen <=> (S)-2,3,4,5-Tetrahydropyridine-2-carboxylate + Hydrogen peroxide (R02204, EC 1.5.3.7). Catalysed by sarcosine oxidase / L-pipecolate oxidase: PIPOX.
  L-Serine <=> D-Serine (R00589, EC 5.1.1.18). Catalysed by serine racemase: SRR (100018989).
  L-Serine <=> Dehydroalanine. L-Serine <=> Dehydroalanine + H2O (R00590, EC 4.3.1.17). Catalysed by L-serine/L-threonine ammonia-lyase: SDSL, SDS.
  L-Serine <=> L-Cysteine. L-Serine + Hydrogen sulfide <=> L-Cysteine + H2O (R00891, EC 4.2.1.22). Catalysed by cystathionine beta-synthase: CBS.
  L-Serine <=> 5,10-Methylenetetrahydromethanopterin. L-Serine + 5,6,7,8-Tetrahydromethanopterin <=> 5,10-Methylenetetrahydromethanopterin + Glycine + H2O (R09099, EC 2.1.2.1). Catalysed by glycine hydroxymethyltransferase: SHMT1.
  Chitin <=> N-Acetyl-D-glucosamine. Chitin + H2O <=> N-Acetyl-D-glucosamine + Chitin (R01206, EC 3.2.1.14). Catalysed by chitinase: CHIT1 (100015954), 100030396, CHIA (100030417), 100033109, 100033117, 100033119.
  N-Acetyl-D-glucosamine <=> N-Acetyl-D-mannosamine (R01207, EC 5.1.3.8). Catalysed by N-acylglucosamine 2-epimerase: RENBP (100029417).
  Chitin <=> Chitobiose. Chitin + H2O <=> Chitobiose + Chitin (R02334, EC 3.2.1.14). Catalysed by chitinase: CHIT1, 100030396, CHIA, 100033109, 100033117, 100033119.
  Chitobiose <=> N-Acetyl-D-glucosamine. Chitobiose + H2O <=> 2 N-Acetyl-D-glucosamine (R00022, EC 3.2.1.52). Catalysed by hexosaminidase: HEXB, HEXA.
  Uroporphyrinogen I <=> Coproporphyrinogen I. Uroporphyrinogen I <=> Coproporphyrinogen I + 4 CO2 (R04972, EC 4.1.1.37). Catalysed by uroporphyrinogen decarboxylase: UROD.
  Heme <=> Biliverdin. Heme + 3 [Reduced NADPH---hemoprotein reductase] + 3 Oxygen <=> Biliverdin + CO + Fe2+ + 3 [Oxidized NADPH---hemoprotein reductase] + 3 H2O (R00311, EC 1.14.14.18). Catalysed by heme oxygenase 1: HMOX1 (100024355), 100030714; heme oxygenase 2: HMOX2 (100019502).
  Heme <=> Cytochrome c. Cytochrome c <=> Apocytochrome c + Heme (R02480, EC 4.4.1.17). Catalysed by cytochrome c heme-lyase: HCCS (100018151).
  Heme <=> Heme O. Heme + H2O + trans,trans-Farnesyl diphosphate <=> Heme O + Diphosphate (R07411, EC 2.5.1.141). Catalysed by heme o synthase: COX10 (100021387).
  Heme O <=> Heme A. Heme O + H2O + 2 Acceptor <=> Heme A + 2 Reduced acceptor (R07412, EC 1.17.99.9). Catalysed by heme a synthase: COX15 (100020587).
  L-Proline <=> Hydroxyproline. L-Proline + 2-Oxoglutarate + Oxygen <=> Hydroxyproline + Succinate + CO2 (R01252, EC 1.14.11.2). Catalysed by prolyl 4-hydroxylase: P4HA1 (100010507), P4HA3 (100013447), P4HA2 (100018258).
  Hydroxyproline <=> L-1-Pyrroline-3-hydroxy-5-carboxylate. Hydroxyproline + NAD+ <=> L-1-Pyrroline-3-hydroxy-5-carboxylate + NADH + H+ (R03291, EC 1.5.1.2). Catalysed by pyrroline-5-carboxylate reductase: PYCR3, PYCR1, PYCR2.
  Hydroxyproline <=> L-1-Pyrroline-3-hydroxy-5-carboxylate. Hydroxyproline + NADP+ <=> L-1-Pyrroline-3-hydroxy-5-carboxylate + NADPH + H+ (R03293, EC 1.5.1.2). Catalysed by pyrroline-5-carboxylate reductase: PYCR3, PYCR1, PYCR2.
  Hydroxyproline <=> L-1-Pyrroline-3-hydroxy-5-carboxylate. Hydroxyproline + Quinone <=> L-1-Pyrroline-3-hydroxy-5-carboxylate + Hydroquinone (R03295, EC 1.5.5.3). Catalysed by hydroxyproline dehydrogenase: PRODH2 (100016428).
  alpha-D-Ribose 1-phosphate <=> D-Ribose 5-phosphate (R01057, EC 5.4.2.2, 5.4.2.7). Catalysed by phosphoglucomutase: PGM1; phosphoglucomutase / phosphopentomutase: PGM2, 100027227.
  UMP <=> UTP. UTP + H2O <=> UMP + Diphosphate (R00662, EC 3.6.1.9, 3.6.1.-). Catalysed by ectonucleotide pyrophosphatase/phosphodiesterase family member 1/3: ENPP3, ENPP1; putative bifunctional nucleoside triphosphate pyrophosphatase / methyltransferase: ASMTL.
  UMP <=> Uridine. UMP + H2O <=> Uridine + Orthophosphate (R00963, EC 3.1.3.5). Catalysed by 5'-nucleotidase: NT5M, NT5C2, NT5DC4, NT5C1A, NT5C, NT5C1B, 100032364; 5'-nucleotidase: NT5E.
  UMP <=> Uridine. UTP + Uridine <=> UDP + UMP (R00967). Catalysed by uridine kinase: UCK2, UCK1, UCKL1.
  UMP <=> Uridine. GTP + Uridine <=> GDP + UMP (R00968, EC 2.7.1.48). Catalysed by uridine kinase: UCK2, UCK1, UCKL1.
  UMP <=> Uridine. ITP + Uridine <=> IDP + UMP (R00970). Catalysed by uridine kinase: UCK2, UCK1, UCKL1.
  UMP <=> Uridine. dGTP + Uridine <=> dGDP + UMP (R01880). Catalysed by uridine kinase: UCK2, UCK1, UCKL1.
  UMP <=> Uridine. dTTP + Uridine <=> dTDP + UMP (R02097). Catalysed by uridine kinase: UCK2, UCK1, UCKL1.
  UMP <=> Uridine. dCTP + Uridine <=> dCDP + UMP (R02327). Catalysed by uridine kinase: UCK2, UCK1, UCKL1.
  UMP <=> Uridine. dUTP + Uridine <=> dUDP + UMP (R02332). Catalysed by uridine kinase: UCK2, UCK1, UCKL1.
  Riboflavin <=> FMN. FMN + H2O <=> Riboflavin + Orthophosphate (R00548, EC 3.1.3.2). Catalysed by tartrate-resistant acid phosphatase type 5: ACP5 (100010467); low molecular weight phosphotyrosine protein phosphatase: ACP1; lysosomal acid phosphatase: ACP2 (100016194).
  FAD <=> FMN. FAD + H2O <=> AMP + FMN (R00160, EC 3.6.1.9). Catalysed by ectonucleotide pyrophosphatase/phosphodiesterase family member 1/3: ENPP3, ENPP1.
  Thiamin diphosphate <=> Thiamin monophosphate. Thiamin diphosphate + H2O <=> Thiamin monophosphate + Orthophosphate (R00615, EC 3.6.1.15). Catalysed by nucleoside-triphosphatase: NTPCR.
  Thiamin diphosphate <=> Thiamin triphosphate. Thiamin triphosphate + H2O <=> Thiamin diphosphate + Orthophosphate (R00618, EC 3.6.1.28). Catalysed by thiamine-triphosphatase: THTPA (100030627).
  Thiamin diphosphate <=> Thiamin triphosphate. Thiamin diphosphate + ADP <=> Thiamin triphosphate + AMP (R11319, EC 2.7.4.3). Catalysed by adenylate kinase: AK1, AK4, AK8, AK7, 100025761, AK2, AK5.
  1-Phosphatidyl-D-myo-inositol <=> Inositol 1-phosphate. 1-Phosphatidyl-D-myo-inositol + H2O <=> Inositol 1-phosphate + 1,2-Diacyl-sn-glycerol (R03332, EC 3.1.4.11). Catalysed by phosphatidylinositol phospholipase C, gamma-1: PLCG1; phosphatidylinositol phospholipase C, delta: PLCD4, PLCD3; phosphatidylinositol phospholipase C, beta: PLCB3, PLCB1, PLCB2, PLCB4; phosphatidylinositol phospholipase C, gamma-2: PLCG2; phosphatidylinositol phospholipase C, epsilon: PLCE1; phosphatidylinositol phospholipase C, zeta: PLCZ1; phosphatidylinositol phospholipase C, eta: PLCH1, PLCH2.
  Inositol 1-phosphate <=> myo-Inositol. Inositol 1-phosphate + H2O <=> myo-Inositol + Orthophosphate (R01185, EC 3.1.3.25). Catalysed by myo-inositol-1(or 4)-monophosphatase: IMPA2, IMPA1.
  myo-Inositol + CDP-diacylglycerol <=> 1-Phosphatidyl-D-myo-inositol. CDP-diacylglycerol + myo-Inositol <=> CMP + 1-Phosphatidyl-D-myo-inositol (R01802, EC 2.7.8.11). Catalysed by CDP-diacylglycerol--inositol 3-phosphatidyltransferase: CDIPT (100012283).
  1-Phosphatidyl-D-myo-inositol <=> 1-Phosphatidyl-1D-myo-inositol 3-phosphate. ATP + 1-Phosphatidyl-D-myo-inositol <=> ADP + 1-Phosphatidyl-1D-myo-inositol 3-phosphate (R03362, EC 2.7.1.137, 2.7.1.154). Catalysed by phosphatidylinositol 3-kinase: PIK3C3 (100011397); phosphatidylinositol-4-phosphate 3-kinase: PIK3C2B (100017523), PIK3C2A (100028742).
  1-Phosphatidyl-D-myo-inositol <=> 1-Phosphatidyl-1D-myo-inositol 3-phosphate. 1-Phosphatidyl-1D-myo-inositol 3-phosphate + H2O <=> 1-Phosphatidyl-D-myo-inositol + Orthophosphate (R03363, EC 3.1.3.64, 3.1.3.67). Catalysed by myotubularin: MTM1 (100015113); phosphatidylinositol-3,4,5-trisphosphate 3-phosphatase and dual-specificity protein phosphatase PTEN: PTEN (100013036).
  1-Phosphatidyl-D-myo-inositol <=> 1-Phosphatidyl-1D-myo-inositol 4-phosphate. 1-Phosphatidyl-1D-myo-inositol 4-phosphate + H2O <=> 1-Phosphatidyl-D-myo-inositol + Orthophosphate (R11680, EC 3.1.3.-). Catalysed by phosphatidylinositol 4-phosphatase: SACM1L (100029916); phosphatidylinositol 4-phosphatase: INPP5F (100026005).
  1-Phosphatidyl-1D-myo-inositol 4-phosphate <=> 1-Phosphatidyl-D-myo-inositol 4,5-bisphosphate. 1-Phosphatidyl-D-myo-inositol 4,5-bisphosphate + H2O <=> 1-Phosphatidyl-1D-myo-inositol 4-phosphate + Orthophosphate (R04404, EC 3.1.3.36). Catalysed by inositol polyphosphate 5-phosphatase INPP5B/F: OCRL (100021521), INPP5B (100031802); inositol polyphosphate 5-phosphatase INPP5E: INPP5E (100020283); synaptojanin: SYNJ1 (100016332), SYNJ2 (100032343).
  1-Phosphatidyl-1D-myo-inositol 4-phosphate <=> 1-Phosphatidyl-1D-myo-inositol 3,4-bisphosphate. ATP + 1-Phosphatidyl-1D-myo-inositol 4-phosphate <=> ADP + 1-Phosphatidyl-1D-myo-inositol 3,4-bisphosphate (R05795, EC 2.7.1.154). Catalysed by phosphatidylinositol-4-phosphate 3-kinase: PIK3C2B, PIK3C2A.
  1-Phosphatidyl-1D-myo-inositol 3,4-bisphosphate <=> 1-Phosphatidyl-1D-myo-inositol 3-phosphate. 1-Phosphatidyl-1D-myo-inositol 3,4-bisphosphate + H2O <=> 1-Phosphatidyl-1D-myo-inositol 3-phosphate + Orthophosphate (R07299, EC 3.1.3.66). Catalysed by inositol polyphosphate-4-phosphatase: INPP4A, INPP4B.
  (GlcN)1 (Ino-P)1 <=> 6-(alpha-D-glucosaminyl)-1D-myo-inositol. G00144 + H2O <=> 6-(alpha-D-glucosaminyl)-1D-myo-inositol + Phosphatidate (R06623, EC 3.1.4.50). Catalysed by glycosylphosphatidylinositol phospholipase D: GPLD1 (100024296).
  (GlcN)1 (Ino(acyl)-P)1 (Man)3 (EtN)1 (P)1 <=> (GlcN)1 (Ino(acyl)-P)1 (Man)4 (EtN)1 (P)1. Dolichyl phosphate D-mannose + G00149 <=> Dolichyl phosphate + G00140 (R07129, EC 2.4.1.-). Catalysed by GPI mannosyltransferase 4: PIGZ (100021294).
  (GlcN)1 (Ino(acyl)-P)1 (Man)4 (EtN)1 (P)1 <=> (GlcN)1 (Ino(acyl)-P)1 (Man)4 (EtN)2 (P)2. Phosphatidylethanolamine + G00140 <=> 1,2-Diacyl-sn-glycerol + G00141 (R05923, EC 2.7.-.-). Catalysed by GPI ethanolamine phosphate transferase 2/3 subunit F: PIGF; GPI ethanolamine phosphate transferase 3 subunit O: PIGO.
  (GlcN)1 (Ino(acyl)-P)1 (Man)4 (EtN)2 (P)2 <=> (GlcN)1 (Ino(acyl)-P)1 (Man)4 (EtN)3 (P)3. Phosphatidylethanolamine + G00141 <=> 1,2-Diacyl-sn-glycerol + G00151 (R05924, EC 2.7.-.-). Catalysed by GPI ethanolamine phosphate transferase 2/3 subunit F: PIGF; ethanolamine phosphate transferase 2 subunit G: PIGG.
  Menaquinone <=> Menaquinol. Menaquinone + H+ + NADH <=> Menaquinol + NAD+ (R02964, EC 1.6.5.2). Catalysed by NAD(P)H dehydrogenase (quinone): NQO1 (100028121).
  2-Polyprenyl-6-methoxyphenol <=> 2-Polyprenyl-6-methoxy-1,4-benzoquinone. 2-Polyprenyl-6-methoxyphenol + Oxygen <=> 2-Polyprenyl-6-methoxy-1,4-benzoquinone + H2O (R08773, EC 1.14.13.-). Catalysed by 4-hydroxy-3-polyprenylbenzoate 5-hydroxylase / 2-methoxy-6-polyprenylphenol 4-hydroxylase: COQ6.
  2-Polyprenyl-6-methoxy-1,4-benzoquinone <=> 2-Polyprenyl-3-methyl-6-methoxy-1,4-benzoquinone. 2-Polyprenyl-6-methoxy-1,4-benzoquinone + S-Adenosyl-L-methionine <=> 2-Polyprenyl-3-methyl-6-methoxy-1,4-benzoquinone + S-Adenosyl-L-homocysteine (R08774). Catalysed by 2-methoxy-6-polyprenyl-1,4-benzoquinol methylase: COQ5.
  2-Polyprenyl-3-methyl-6-methoxy-1,4-benzoquinone <=> 2-Polyprenyl-3-methyl-5-hydroxy-6-methoxy-1,4-benzoquinone. 2-Polyprenyl-3-methyl-6-methoxy-1,4-benzoquinone + Reduced acceptor + Oxygen <=> 2-Polyprenyl-3-methyl-5-hydroxy-6-methoxy-1,4-benzoquinone + Acceptor + H2O (R08775, EC 1.14.13.-). Catalysed by 3-demethoxyubiquinol 3-hydroxylase: COQ7.
  L-Homocysteine <=> L-Methionine. S-Methyl-L-methionine + L-Homocysteine <=> 2 L-Methionine (R11063, EC 2.1.1.10). Catalysed by homocysteine S-methyltransferase: BHMT2 (100019792).
  UDP-glucose <=> D-Glucose 1-phosphate. UDP-glucose + H2O <=> UMP + D-Glucose 1-phosphate (R00287, EC 3.6.1.9). Catalysed by ectonucleotide pyrophosphatase/phosphodiesterase family member 1/3: ENPP3, ENPP1.
  Sucrose <=> D-Glucose + D-Fructose. Sucrose + H2O <=> D-Fructose + D-Glucose (R00801, EC 3.2.1.10, 3.2.1.20, 3.2.1.48). Catalysed by sucrase-isomaltase: SI; maltase-glucoamylase: MGAM, 100009866; lysosomal alpha-glucosidase: 100028995, GAA (100030818); neutral alpha-glucosidase C: GANC (100010022).
  D-Glucose 1-phosphate <=> alpha-D-Glucose 1,6-bisphosphate. 3-Phospho-D-glyceroyl phosphate + D-Glucose 1-phosphate <=> 3-Phospho-D-glycerate + alpha-D-Glucose 1,6-bisphosphate (R01660, EC 2.7.1.106). Catalysed by glucose-1,6-bisphosphate synthase: PGM2L1 (100013401).
  alpha,alpha-Trehalose <=> D-Glucose. alpha,alpha-Trehalose + H2O <=> 2 D-Glucose (R00010, EC 3.2.1.28). Catalysed by alpha,alpha-trehalase: TREH (100031397).
  Cellobiose <=> D-Glucose. Cellobiose + H2O <=> 2 D-Glucose (R00306, EC 3.2.1.21). Catalysed by beta-glucosidase: GBA3.
  Cellodextrin <=> Cellobiose. Cellodextrin + (n-2) H2O <=> (n-2) D-Glucose + Cellobiose (R02887, EC 3.2.1.21). Catalysed by beta-glucosidase: GBA3.
  beta-D-Glucoside <=> D-Glucose. beta-D-Glucoside + H2O <=> D-Glucose + ROH (R03527, EC 3.2.1.21). Catalysed by beta-glucosidase: GBA3.
  UDP-glucuronate <=> D-Glucuronate. UDP-glucuronate + H2O <=> UDP + D-Glucuronate (R08615, EC 2.4.1.17). Catalysed by glucuronosyltransferase: UGT2A1, 100025419, 100025445, 100025470, 100025642.
  D-Glucuronolactone <=> D-Glucarate. D-Glucuronolactone + NAD+ + 2 H2O <=> D-Glucarate + NADH + H+ (R02957, EC 1.2.1.3). Catalysed by aldehyde dehydrogenase (NAD+): ALDH3A2, ALDH2, ALDH1B1, ALDH16A1; aldehyde dehydrogenase family 9 member A1: ALDH9A1; aldehyde dehydrogenase family 7 member A1: ALDH7A1.
  L-Arabitol <=> L-Arabinose. L-Arabitol + NAD+ <=> L-Arabinose + NADH + H+ (R01758, EC 1.1.1.21). Catalysed by aldehyde reductase: AKR1B1 (100021757).
  L-Arabitol <=> L-Arabinose. L-Arabitol + NADP+ <=> L-Arabinose + NADPH + H+ (R01759, EC 1.1.1.21). Catalysed by aldehyde reductase: AKR1B1.
  (GlcNAc)3 (Man)3 (Asn)1 <=> (GlcNAc)3 (LFuc)1 (Man)3 (Asn)1. GDP-L-fucose + G00014 <=> GDP + G10770 (R09319, EC 2.4.1.68). Catalysed by glycoprotein 6-alpha-L-fucosyltransferase: FUT8.
  (Gal)1 (GlcNAc)3 (LFuc)1 (Man)3 (Asn)1 <=> (Gal)1 (GlcNAc)2 (LFuc)1 (Man)3 (Asn)1. G13057 + H2O <=> N-Acetyl-D-glucosamine + G13058 (R09323, EC 3.2.1.52). Catalysed by hexosaminidase: HEXD (100022604), 103103546.
  Indole-3-acetaldehyde <=> Indole-3-acetate. Indole-3-acetaldehyde + NAD+ + H2O <=> Indole-3-acetate + NADH + H+ (R02678, EC 1.2.1.3). Catalysed by aldehyde dehydrogenase (NAD+): ALDH3A2, ALDH2, ALDH1B1, ALDH16A1; aldehyde dehydrogenase family 9 member A1: ALDH9A1; aldehyde dehydrogenase family 7 member A1: ALDH7A1.
  L-Tryptophan <=> Indolepyruvate. L-Tryptophan + H2O + Oxygen <=> Indolepyruvate + Ammonia + Hydrogen peroxide (R00677, EC 1.4.3.2). Catalysed by L-amino-acid oxidase: 100010068, 100032718, IL4I1.
  3,4-Dihydroxyphenylacetaldehyde <=> 3,4-Dihydroxyphenylacetate. 3,4-Dihydroxyphenylacetaldehyde + NAD+ + H2O <=> 3,4-Dihydroxyphenylacetate + NADH + H+ (R03300, EC 1.2.1.5). Catalysed by aldehyde dehydrogenase (NAD(P)+): ALDH3B1, 100020100, ALDH3A1.
  3,4-Dihydroxyphenylacetaldehyde <=> 3,4-Dihydroxyphenylacetate. 3,4-Dihydroxyphenylacetaldehyde + NADP+ + H2O <=> 3,4-Dihydroxyphenylacetate + NADPH + H+ (R03302, EC 1.2.1.5). Catalysed by aldehyde dehydrogenase (NAD(P)+): ALDH3B1, 100020100, ALDH3A1.
  L-Formylkynurenine <=> Formylanthranilate. L-Formylkynurenine + H2O <=> Formylanthranilate + L-Alanine (R03936, EC 3.7.1.3). Catalysed by kynureninase: KYNU.
  Formylanthranilate <=> Anthranilate. Formylanthranilate + H2O <=> Formate + Anthranilate (R00988, EC 3.5.1.9). Catalysed by arylformamidase: AFMID.
  Anthranilate <=> L-Kynurenine. L-Kynurenine + H2O <=> Anthranilate + L-Alanine (R00987, EC 3.7.1.3). Catalysed by kynureninase: KYNU.
  L-Kynurenine <=> 4-(2-Aminophenyl)-2,4-dioxobutanoate. L-Kynurenine + 2-Oxoglutarate <=> 4-(2-Aminophenyl)-2,4-dioxobutanoate + L-Glutamate (R01956, EC 2.6.1.7). Catalysed by kynurenine---oxoglutarate transaminase / cysteine-S-conjugate beta-lyase / glutamine---phenylpyruvate transaminase: KYAT1, KYAT3; kynurenine/2-aminoadipate aminotransferase: 100031005.
  3-Hydroxyanthranilate <=> Cinnavalininate. 2 3-Hydroxyanthranilate + 4 Oxygen <=> Cinnavalininate + 2 Superoxide + 2 Hydrogen peroxide + 2 H+ (R02670, EC 1.11.1.6). Catalysed by catalase: CAT.
  Nicotinate D-ribonucleotide <=> Nicotinate. Nicotinate D-ribonucleotide + Diphosphate + ADP + Orthophosphate <=> Nicotinate + 5-Phospho-alpha-D-ribose 1-diphosphate + ATP + H2O + H+ (R01724, EC 6.3.4.21). Catalysed by nicotinate phosphoribosyltransferase: NAPRT (100020449).
  Nicotinamide <=> 1-Methylnicotinamide. S-Adenosyl-L-methionine + Nicotinamide + H+ <=> S-Adenosyl-L-homocysteine + 1-Methylnicotinamide (R01269, EC 2.1.1.1). Catalysed by nicotinamide N-methyltransferase: 100032109, NNMT (100032114).
  1-Methylnicotinamide <=> N1-Methyl-4-pyridone-5-carboxamide. 1-Methylnicotinamide + Oxygen + H2O <=> N1-Methyl-4-pyridone-5-carboxamide + Hydrogen peroxide + H+ (R04085, EC 1.2.3.1). Catalysed by aldehyde oxidase: AOX2, AOX1, AOX4, 107648868.
  1-Methylnicotinamide <=> N1-Methyl-2-pyridone-5-carboxamide. 1-Methylnicotinamide + Oxygen + H2O <=> N1-Methyl-2-pyridone-5-carboxamide + Hydrogen peroxide + H+ (R08408, EC 1.2.3.1). Catalysed by aldehyde oxidase: AOX2, AOX1, AOX4, 107648868.
  Nicotinate D-ribonucleotide <=> Deamino-NAD+. Deamino-NAD+ + H2O <=> AMP + Nicotinate D-ribonucleotide (R03004, EC 3.6.1.22, 3.6.1.9). Catalysed by ectonucleotide pyrophosphatase/phosphodiesterase family member 1/3: ENPP3, ENPP1; NAD+ diphosphatase: NUDT13 (100010627), NUDT12 (100015443).
  Nicotinate D-ribonucleotide <=> Nicotinate D-ribonucleoside. Nicotinate D-ribonucleotide + H2O <=> Nicotinate D-ribonucleoside + Orthophosphate (R03346, EC 3.1.3.5). Catalysed by 5'-nucleotidase: NT5M, NT5C2, NT5DC4, NT5C1A, NT5C, NT5C1B, 100032364; 5'-nucleotidase: NT5E.
  Nicotinate D-ribonucleoside <=> Nicotinate. Nicotinate D-ribonucleoside + Orthophosphate <=> Nicotinate + alpha-D-Ribose 1-phosphate + H+ (R02295, EC 2.4.2.1). Catalysed by purine-nucleoside phosphorylase: 100014324, PNP.
